Athaliana_plastid_Thylakoid_Reconstruction_ComplexFix_070224 (samseaver/RNASeq_Enzyme_Abundance): Folate biosynthesis
Organism: Arabidopsis thaliana
3 reactions and 3 genes.
The model file names no subsystems; reactions are grouped by the subsystem or pathway that their identifiers have in BiGG, VMH, KEGG or MetaCyc, so a group may be only a fragment of its pathway.

reaction | equation | compartment | EC | gene rule | PMID
rxn01257_d0: chorismate:L-glutamine aminotransferase | L-Glutamine + Chorismate ⇌ ADC + L-Glutamate | d0 | 2.6.1.85 | emb1997 and emb1997 | -
rxn00689_d0: Tetrahydrofolate:L-glutamate gamma-ligase (ADP-forming) | Tetrahydrofolate + ATP + L-Glutamate ⇌ THF-L-glutamate + ADP + Phosphate + H+ | d0 | 6.3.2.17 | DFB | -
rxn19071_d0: 4-amino-4-deoxychorismate lyase | ADC → ABEE + Pyruvate + H+ | d0 | 4.1.3.38 | ADCL | -

Genes: DFB, emb1997, ADCL